KBase model GCF_000215745.1: Fatty acid elongation
Organism: Klebsiella aerogenes KCTC 2190
17 reactions and 8 genes.
The model file names no subsystems; reactions are grouped by the subsystem or pathway that their identifiers have in BiGG, VMH, KEGG or MetaCyc, so a group may be only a fragment of its pathway.

reaction | equation | compartment | EC | gene rule | PMID
rxn03239_c0: (S)-3-Hydroxyhexadecanoyl-CoA:NAD+ oxidoreductase | NAD + (S)-3-Hydroxyhexadecanoyl-CoA <-> NADH + H+ + 3-Oxopalmitoyl-CoA | cytosol | 1.1.1.211, 1.1.1.35 | EAE_08050 and EAE_17520 and EAE_24665 | -
rxn02804_c0: myristoyl-CoA:acetylCoA C-myristoyltransferase | Acetyl-CoA + Myristoyl-CoA <-> CoA + 3-Oxopalmitoyl-CoA | cytosol | 2.3.1.155, 2.3.1.16 | EAE_17525 and EAE_24670 and EAE_08045 | -
rxn03248_c0: Hexanoyl-CoA:acetyl-CoA C-acyltransferase | Acetyl-CoA + Hexanoyl-CoA <-> CoA + 3-Oxooctanoyl-CoA | cytosol | 2.3.1.16 | EAE_17525 and EAE_24670 and EAE_08045 | -
rxn03246_c0: (S)-Hydroxyoctanoyl-CoA:NAD+ oxidoreductase | NAD + (S)-Hydroxyoctanoyl-CoA <-> NADH + H+ + 3-Oxooctanoyl-CoA | cytosol | 1.1.1.211, 1.1.1.35 | EAE_08050 and EAE_17520 and EAE_24665 | -
rxn03245_c0: (S)-Hydroxydecanoyl-CoA hydro-lyase | (S)-Hydroxydecanoyl-CoA <-> H2O + (2E)-Decenoyl-CoA | cytosol | 4.2.1.17, 4.2.1.74 | EAE_08050 and EAE_24665 | -
rxn02911_c0: (S)-3-Hydroxydodecanoyl-CoA hydro-lyase | (S)-3-Hydroxydodecanoyl-CoA <-> H2O + (2E)-Dodecenoyl-CoA | cytosol | 4.2.1.17, 4.2.1.74 | EAE_08050 and EAE_24665 | -
rxn06777_c0: (S)-3-Hydroxytetradecanoyl-CoA:NAD+ oxidoreductase | NAD + (S)-3-Hydroxytetradecanoyl-CoA <-> NADH + H+ + 3-Oxotetradecanoyl-CoA | cytosol | 1.1.1.211, 1.1.1.35 | EAE_08050 and EAE_17520 and EAE_24665 | -
rxn06510_c0: Lauroyl-CoA:acetyl-CoA C-acyltransferase | Acetyl-CoA + Lauroyl-CoA <-> CoA + 3-Oxotetradecanoyl-CoA | cytosol | 2.3.1.16 | EAE_17525 and EAE_24670 and EAE_08045 | -
rxn03240_c0: (S)-3-Hydroxyhexadecanoyl-CoA hydro-lyase | (S)-3-Hydroxyhexadecanoyl-CoA <-> H2O + (2E)-Hexadecenoyl-CoA | cytosol | 4.2.1.17, 4.2.1.74 | EAE_08050 and EAE_24665 | -
rxn03244_c0: (S)-Hydroxydecanoyl-CoA:NAD+ oxidoreductase | NAD + (S)-Hydroxydecanoyl-CoA <-> NADH + H+ + 3-Oxodecanoyl-CoA | cytosol | 1.1.1.211, 1.1.1.35 | EAE_08050 and EAE_17520 and EAE_24665 | -
rxn02680_c0: Octanoyl-CoA:acetyl-CoA C-acyltransferase | Acetyl-CoA + Octanoyl-CoA <-> CoA + 3-Oxodecanoyl-CoA | cytosol | 2.3.1.16 | EAE_17525 and EAE_24670 and EAE_08045 | -
rxn03247_c0: (S)-Hydroxyoctanoyl-CoA hydro-lyase | (S)-Hydroxyoctanoyl-CoA <-> H2O + (2E)-Octenoyl-CoA | cytosol | 4.2.1.17, 4.2.1.74 | EAE_08050 and EAE_24665 | -
rxn03243_c0: Decanoyl-CoA:acetyl-CoA C-acyltransferase | Acetyl-CoA + Decanoyl-CoA <-> CoA + 3-Oxododecanoyl-CoA | cytosol | 2.3.1.16 | EAE_17525 and EAE_24670 and EAE_08045 | -
rxn03242_c0: (S)-3-Hydroxydodecanoyl-CoA:NAD+ oxidoreductase | NAD + (S)-3-Hydroxydodecanoyl-CoA <-> NADH + H+ + 3-Oxododecanoyl-CoA | cytosol | 1.1.1.211, 1.1.1.35 | EAE_08050 and EAE_17520 and EAE_24665 | -
rxn03249_c0: (S)-Hydroxyhexanoyl-CoA:NAD+ oxidoreductase | NAD + (S)-Hydroxyhexanoyl-CoA <-> NADH + H+ + 3-Oxohexanoyl-CoA | cytosol | 1.1.1.211, 1.1.1.35 | EAE_08050 and EAE_17520 and EAE_24665 | -
rxn00874_c0: butanoyl-CoA:acetyl-CoA C-butanoyltransferase | Acetyl-CoA + Butyryl-CoA <-> CoA + 3-Oxohexanoyl-CoA | cytosol | 2.3.1.16, 2.3.1.9 | (EAE_17525 and EAE_24670 and EAE_08045) or (EAE_18180 and EAE_24670 and EAE_17525 and EAE_20470 and EAE_08045) | -
rxn03241_c0: (S)-3-Hydroxytetradecanoyl-CoA hydro-lyase | (S)-3-Hydroxytetradecanoyl-CoA <-> H2O + (2E)-Tetradecenoyl-CoA | cytosol | 4.2.1.17, 4.2.1.74 | EAE_08050 and EAE_24665 | -